Path2Models BMID000000141776: Reactions with no subsystem (part 1 of 6)
Organism: Erwinia billingiae (strain Eb661)
906 reactions and 709 genes.

1. R07462 (MNXR17316_i), EC 2.7.7.73
   C15814 ⇌ C15815  (intracellular)
   Genes: EBC_RS02820

2. R07465 (MNXR17319_i)
   2-iminoacetate + C15815 + L-tyrosine zwitterion ⇌ 4-methyl-5-(2-phosphonatooxyethyl)thiazole(2-)  (intracellular)
   Genes: EBC_RS02810

3. R07464 (MNXR17318_i)
   4-methyl-5-(2-phosphonatooxyethyl)thiazole(2-) ⇌ C15815 + 1-deoxy-D-xylulose 5-phosphate(2-) + L-tyrosine zwitterion  (intracellular)
   Genes: EBC_RS02810 or thiH

4. MNXR24802_i, EC 2.8.1.10
   2-iminoacetate + 1-deoxy-D-xylulose 5-phosphate(2-) + a thiocarboxy-adenylated-[ThiS-Protein] ⇌ a ThiS sulfur-carrier protein + 2 H2O + (R,Z)- 2-(2-carboxy-4-methylthiazol-5(2H)-ylidene)ethyl phosphate  (intracellular)

5. MNXR24017_i, EC 2.7.7.73
   diphosphate(3-) + a carboxy-adenylated-[ThiS sulfur-carrier protein] ⇌ a ThiS sulfur-carrier protein + ATP  (intracellular)

6. MNXR62641_i, EC 2.5.1.3
   2 H(+) + 2-Methyl-4-amino-5-hydroxymethylpyrimidine diphosphate + (R,Z)- 2-(2-carboxy-4-methylthiazol-5(2H)-ylidene)ethyl phosphate ⇌ diphosphate(3-) + CO(2) + thiamine(1+) monophosphate(2-)  (intracellular)
   Genes: MetaCyc_GHYX_290_MONOMER

7. pyruvate:NAD+ 2-oxidoreductase (CoA-acetylating) (MNXR4132_i), EC 1.2.1.-, 1.2.1.51, 1.2.4.1, 1.8.1.4, 2.3.1.12
   CoA + pyruvate + NAD(+) ⇌ NADH(2-) + CO(2) + acetyl-CoA(4-)  (intracellular)
   Genes: aceE or aceF or lpdA or pflB or MetaCyc_GHYX_1534_MONOMER

8. Acetyl-CoA:carbon-dioxide ligase (ADP-forming) (MNXR48676_i), EC 6.4.1.2
   acetyl-CoA(4-) + Carboxybiotin-carboxyl-carrier protein ⇌ malonyl-CoA(5-) + Holo-[carboxylase]  (intracellular)
   Genes: accA or accD or accB or accC

9. biotin-carboxyl-carrier-protein:carbon-dioxide ligase (ADP-forming) (MNXR48675_i), EC 6.3.4.14
   ATP + bicarbonate + Holo-[carboxylase] ⇌ Carboxybiotin-carboxyl-carrier protein + ADP + phosphate  (intracellular)
   Genes: accC or accA or accD or accB

10. MNXR63113_i, EC 2.3.1.16
   CoA + 3-oxodecanoyl-CoA ⇌ acetyl-CoA(4-) + octanoyl-CoA(4-)  (intracellular)

11. MNXR21332_i, EC 2.3.1.16
   CoA + 4-hydroxybenzoyl-acetyl-CoA ⇌ acetyl-CoA(4-) + 4-hydroxybenzoyl-CoA(4-)  (intracellular)
   Genes: MetaCyc_GHYX_259_MONOMER or MetaCyc_GHYX_3208_MONOMER

12. MNXR22522_i
   2 H2O + acetyl-CoA(4-) ⇌ 5 H(+) + CoA + glyoxylate  (intracellular)

13. MNXR3074_i, EC 4.1.3.1
   D-threo-isocitrate(3-) ⇌ succinate(2-) + glyoxylate  (intracellular)
   Genes: MetaCyc_GHYX_311_MONOMER

14. MNXR23967_i
   H2O + ammoniodiacetate ⇌ 2 H(+) + glycine + glyoxylate  (intracellular)

15. nitrilotriacetate,FMNH2:oxygen oxidoreductase (glyoxylate-forming) (MNXR61228_i), EC 1.14.14.10
   H2O + ammoniodiacetate + flavin mononucleotide + glyoxylate ⇌ FMNH2 + dioxygen + nitrilotriacetate  (intracellular)
   Genes: MetaCyc_GHYX_3327_MONOMER

16. MNXR55404_i, EC 1.14.14.5
   H(+) + H2O + glycolaldehyde + flavin mononucleotide + HSO(3)(-) ⇌ 2-hydroxyethane-1-sulfonate + FMNH2 + dioxygen  (intracellular)
   Genes: MetaCyc_GHYX_2132_MONOMER or MetaCyc_GHYX_1581_MONOMER or MetaCyc_GHYX_3329_MONOMER or MetaCyc_GHYX_3843_MONOMER

17. MNXR55407_i, EC 1.14.14.5
   H(+) + butanal + H2O + flavin mononucleotide + HSO(3)(-) ⇌ FMNH2 + dioxygen + butane-1-sulfonate  (intracellular)
   Genes: MetaCyc_GHYX_2132_MONOMER

18. Alkanal,reduced-FMN:oxygen oxidoreductase (1-hydroxylating, luminescing) (MNXR59497_i), EC 1.14.14.3
   2 H(+) + H2O + hnu + flavin mononucleotide + fatty acid anion ⇌ FMNH2 + aldehyde + dioxygen  (intracellular)
   Genes: MetaCyc_GHYX_1204_MONOMER

19. aldehyde:NADP+ oxidoreductase (MNXR7114_i), EC 1.2.1.4, 1.2.1.5
   H2O + aldehyde + NADP(+) ⇌ 2 H(+) + NADPH + fatty acid anion  (intracellular)
   Genes: MetaCyc_GHYX_2393_MONOMER or MetaCyc_GHYX_2676_MONOMER

20. Monocarboxylic acid amide amidohydrolase (MNXR35946_i), EC 3.5.1.4
   H2O + monocarboxylic acid amide ⇌ H(+) + NH4(+) + fatty acid anion  (intracellular)
   Genes: MetaCyc_GHYX_682_MONOMER or MetaCyc_GHYX_898_MONOMER or MetaCyc_GHYX_1191_MONOMER or MetaCyc_GHYX_3604_MONOMER or MetaCyc_GHYX_3975_MONOMER or MetaCyc_GHYX_676_MONOMER

21. Carboxylic-ester hydrolase (MNXR59173_i), EC 3.1.1.1
   H(+) + fatty acid anion + a primary alcohol ⇌ carboxylic ester + H2O  (intracellular)
   Genes: MetaCyc_GHYX_2080_MONOMER or MetaCyc_GHYX_4432_MONOMER or MetaCyc_GHYX_4307_MONOMER

22. Acyl phosphate phosphohydrolase (MNXR6741_i), EC 3.6.1.7
   H(+) + fatty acid anion + phosphate ⇌ acyl monophosphate + H2O  (intracellular)
   Genes: MetaCyc_GHYX_1606_MONOMER

23. MNXR63220_i, EC 1.2.1.3
   H2O + fatty aldehyde + NAD(+) ⇌ H(+) + NADH(2-) + fatty acid anion  (intracellular)
   Genes: MetaCyc_GHYX_2318_MONOMER or MetaCyc_GHYX_2903_MONOMER

24. MNXR61872_i, EC 3.5.1.14
   H2O + an N-acylated aliphatic-L-amino acid ⇌ fatty acid anion + an aliphatic L-amino acid  (intracellular)
   Genes: MetaCyc_GHYX_2117_MONOMER

25. N-Acyl-L-aspartate amidohydrolase (MNXR54127_i), EC 3.5.1.15
   H2O + N-acyl-L-aspartic acid ⇌ L-aspartate(1-) + fatty acid anion  (intracellular)
   Genes: MetaCyc_GHYX_2986_MONOMER

26. Acyl-CoA hydrolase (MNXR10704_i), EC 3.1.2.18, 3.1.2.19, 3.1.2.20
   H2O + acyl-CoA ⇌ H(+) + CoA + fatty acid anion  (intracellular)
   Genes: MetaCyc_GHYX_1067_MONOMER

27. MNXR36924_i, EC 3.4.13.21
   an L-amino acid + L-aspartate(1-) ⇌ a dipetide with aspartate at N-terminal + H2O  (intracellular)
   Genes: MetaCyc_GHYX_414_MONOMER

28. MNXR20784_i, EC 6.3.4.5
   H(+) + canavaninosuccinate + diphosphate(3-) + AMP ⇌ O-ureidohomoserine + ATP + L-aspartate(1-)  (intracellular)
   Genes: MetaCyc_GHYX_175_MONOMER

29. MNXR20684_i
   H(+) + 2 H2O + hydrogen peroxide + quinolinate(2-) + phosphate ⇌ dioxygen + L-aspartate(1-) + glycerone phosphate  (intracellular)
   Genes: MetaCyc_GHYX_1320_MONOMER or MetaCyc_GHYX_1369_MONOMER

30. Phosphoenolpyruvate:glycerone phosphotransferase (MNXR1539_i), EC 2.7.1.121
   pyruvate + glycerone phosphate ⇌ glycerone + phosphoenolpyruvate  (intracellular)
   Genes: MetaCyc_GHYX_3387_MONOMER

31. MNXR6776_i, EC 4.1.1.31
   oxaloacetate + phosphate ⇌ bicarbonate + phosphoenolpyruvate  (intracellular)
   Genes: MetaCyc_GHYX_171_MONOMER

32. MNXR61460_i, EC 1.2.1.27
   H(+) + NADH(2-) + bicarbonate + propanoyl-CoA ⇌ CoA + H2O + 2-methyl-3-oxopropanoate + NAD(+)  (intracellular)
   Genes: MetaCyc_GHYX_4366_MONOMER

33. 2-Propyn-1-al:NAD+ oxidoreductase (MNXR15207_i), EC 1.2.1.3
   H2O + prop-2-ynal + NAD(+) ⇌ 2 H(+) + NADH(2-) + propynoate  (intracellular)
   Genes: exaC or EBC_RS15905

34. 2-Oxoglutarate dehydrogenase complex (MNXR595_i), EC 1.2.1.52, 1.2.4.2, 1.8.1.4, 2.3.1.61
   CoA + 2-oxoglutarate + NAD(+) ⇌ NADH(2-) + CO(2) + succinyl-CoA(5-)  (intracellular)
   Genes: lpdA or sucA or odhB

35. 2-oxoglutarate:[dihydrolipoyllysine-residue succinyltransferase]-lipoyllysine 2-oxidoreductase (decarboxylating, acceptor-succinylating) (MNXR48458_i), EC 1.2.4.2
   2 H(+) + 2-oxoglutarate + Enzyme N6-(lipoyl)lysine ⇌ CO(2) + [Dihydrolipoyllysine-residue succinyltransferase] S-succinyldihydrolipoyllysine  (intracellular)
   Genes: lpdA or sucA or odhB

36. R09094 (MNXR55423_i)
   H(+) + formate ⇌ CO(2) + H2  (intracellular)
   Genes: EbC_45340 or fdnG or fdxH or fdoI

37. RXN-13158.c (MNXR5662_i), EC 1.1.1.85
   NAD(+) + (2R,3S)-3-isopropylmalate(2-) ⇌ NADH(2-) + CO(2) + 4-methyl-2-oxopentanoate  (intracellular)
   Genes: leuB or MetaCyc_GHYX_742_MONOMER

38. MNXR37884_i, EC 2.3.1.41
   CO(2) + a 3-oxo-myristoyl-[acp] + holo-[acyl-carrier protein] ⇌ a dodecanoyl-[acp] + a malonyl-[acp]  (intracellular)
   Genes: MetaCyc_GHYX_1712_MONOMER or MetaCyc_GHYX_1716_MONOMER or MetaCyc_GHYX_2244_MONOMER or MetaCyc_GHYX_3196_MONOMER

39. MNXR37881_i, EC 2.3.1.41
   CO(2) + a 3-oxo-octanoyl-[acp] + holo-[acyl-carrier protein] ⇌ a malonyl-[acp] + a hexanoyl-[acp]  (intracellular)
   Genes: MetaCyc_GHYX_1712_MONOMER or MetaCyc_GHYX_1716_MONOMER or MetaCyc_GHYX_2244_MONOMER or MetaCyc_GHYX_3196_MONOMER

40. MNXR24531_i, EC 2.3.1.41
   CoA + CO(2) + a 3-oxo-behenoyl-[acp] ⇌ icosanoyl-CoA(4-) + a malonyl-[acp]  (intracellular)
   Genes: MetaCyc_GHYX_1659_MONOMER or MetaCyc_GHYX_1662_MONOMER or MetaCyc_GHYX_1712_MONOMER or MetaCyc_GHYX_1716_MONOMER or MetaCyc_GHYX_2244_MONOMER or MetaCyc_GHYX_3196_MONOMER

41. MNXR37882_i, EC 2.3.1.41
   CO(2) + a 3-oxo-decanoyl-[acp] + holo-[acyl-carrier protein] ⇌ an octanoyl-[acp] + a malonyl-[acp]  (intracellular)
   Genes: MetaCyc_GHYX_1712_MONOMER or MetaCyc_GHYX_1716_MONOMER or MetaCyc_GHYX_2244_MONOMER or MetaCyc_GHYX_3196_MONOMER

42. MNXR63794_i, EC 2.3.1.41
   H(+) + an octanoyl-[acp] + malonyl-CoA ⇌ CoA + CO(2) + a 3-oxo-decanoyl-[acp]  (intracellular)
   Genes: MetaCyc_GHYX_1659_MONOMER or MetaCyc_GHYX_1662_MONOMER or MetaCyc_GHYX_1712_MONOMER or MetaCyc_GHYX_1716_MONOMER or MetaCyc_GHYX_2244_MONOMER or MetaCyc_GHYX_3196_MONOMER

43. MNXR23871_i, EC 1.1.1.100
   H(+) + NADPH + a 3-oxo-decanoyl-[acp] ⇌ NADP(+) + an (R)-3-hydroxydecanoyl-[acp]  (intracellular)

44. MNXR20342_i, EC 4.2.1.59
   H2O + a trans-Δ2-decenoyl-[acp] ⇌ an (R)-3-hydroxydecanoyl-[acp]  (intracellular)

45. RXN-14023
   glycolaldehyde + H(+) + NADPH ⇌ ethylene glycol + NADP(+)  (intracellular)
   Genes: MetaCyc_GHYX_2393_MONOMER or MetaCyc_GHYX_2676_MONOMER

46. MNXR62516_i, EC 1.2.1.-
   H(+) + H(+) + apo-4'-lycopenoate + NADPH ⇌ apo-4'-lycopenal + H2O + NADP(+)  (intracellular)
   Genes: MetaCyc_GHYX_2393_MONOMER or MetaCyc_GHYX_2676_MONOMER

47. MNXR37010_i, EC 1.1.1.200
   H(+) + beta-D-glucose 6-phosphate(2-) + NADPH ⇌ NADP(+) + D-sorbitol-6-phosphate  (intracellular)
   Genes: MetaCyc_GHYX_2654_MONOMER

48. MNXR62397_i, EC 1.1.1.-
   H(+) + NADPH + beta-D-fructofuranose 6-phosphate(2-) ⇌ NADP(+) + D-mannitol 1-phosphate  (intracellular)
   Genes: MetaCyc_GHYX_4621_MONOMER

49. MNXR37190_i, EC 1.1.1.17
   H(+) + NADH(2-) + beta-D-fructofuranose 6-phosphate(2-) ⇌ NAD(+) + D-mannitol 1-phosphate  (intracellular)
   Genes: MetaCyc_GHYX_4621_MONOMER

50. L-Histidinol:NAD+ oxidoreductase (MNXR2968_i), EC 1.1.1.23
   3 H(+) + 2 NADH(2-) + L-histidine zwitterion ⇌ L-histidinol(1+) + H2O + 2 NAD(+)  (intracellular)
   Genes: hisD or MetaCyc_GHYX_2978_MONOMER

51. R04049 (MNXR1516_i), EC 1.1.1.125
   H(+) + NADH(2-) + 3-dehydro-2-deoxy-D-gluconate ⇌ 2-deoxy-D-gluconate + NAD(+)  (intracellular)
   Genes: MetaCyc_GHYX_4466_MONOMER or MetaCyc_GHYX_4649_MONOMER

52. MNXR23091_i, EC 1.2.1.-
   2 H2O + L-1-piperideine-6-carboxylate + NAD(+) ⇌ H(+) + NADH(2-) + L-2-aminoadipate  (intracellular)

53. MNXR4977_i, EC 1.1.1.58
   H(+) + NADH(2-) + D-tagaturonate ⇌ D-altronate + NAD(+)  (intracellular)
   Genes: MetaCyc_GHYX_544_MONOMER

54. MNXR62045_i, EC 1.6.5.3
   5 H(+) + NADH(2-) + L-glutamine residue ⇌ 4 H(+) + an ubiquinol + NAD(+)  (intracellular)
   Genes: MetaCyc_GHYX_3134_MONOMER or MetaCyc_GHYX_3145_MONOMER

55. MNXR63948_i, EC 1.3.5.2, 1.3.99.11
   (S)-dihydroorotate + L-glutamine residue ⇌ an ubiquinol + orotate  (intracellular)
   Genes: MetaCyc_GHYX_1584_MONOMER

56. MNXR62271_i, EC 1.1.5.5
   ethanol + L-glutamine residue ⇌ an ubiquinol + acetaldehyde  (intracellular)
   Genes: MetaCyc_GHYX_2296_MONOMER or MetaCyc_GHYX_2463_MONOMER or MetaCyc_GHYX_4607_MONOMER

57. MNXR21696_i, EC 2.1.1.64
   H(+) + an ubiquinol + S-adenosyl-L-homocysteine ⇌ S-adenosyl-L-methionine + a demethylated ubiquinol  (intracellular)
   Genes: MetaCyc_GHYX_3110_MONOMER

58. S-Adenosyl-L-methionine:unsaturated-phospholipid methyltransferase (cyclizing) (MNXR19362_i), EC 2.1.1.79
   H(+) + S-adenosyl-L-homocysteine + a phospholipid cyclopropane fatty acid ⇌ a phospholipid olefinic fatty acid + S-adenosyl-L-methionine  (intracellular)
   Genes: MetaCyc_GHYX_1444_MONOMER or MetaCyc_GHYX_1974_MONOMER

59. MNXR57386_i, EC 2.1.1.171
   H(+) + N2-methylguanine966 in 16S rRNA + S-adenosyl-L-homocysteine ⇌ guanine966 in 16S rRNA + S-adenosyl-L-methionine  (intracellular)
   Genes: MetaCyc_GHYX_556_MONOMER or MetaCyc_GHYX_608_MONOMER

60. S-adenosyl-L-methionine:tRNA 5-methylaminomethyl-2-thiouridine methyltransferase (MNXR59168_i), EC 2.1.1.61
   H(+) + S-adenosyl-L-homocysteine + tRNA containing 5-methylaminomethyl-2-thiouridylate ⇌ S-adenosyl-L-methionine + a tRNA containing 5-aminomethyl-2-thiouridine  (intracellular)
   Genes: MetaCyc_GHYX_1750_MONOMER

61. MNXR62408_i, EC 2.1.1.185
   H(+) + 2-O-methylguanosine2251 in 23S rRNA + S-adenosyl-L-homocysteine ⇌ guanosine2251 in 23S rRNA + S-adenosyl-L-methionine  (intracellular)
   Genes: MetaCyc_GHYX_492_MONOMER

62. MNXR23725_i, EC 2.1.1.64
   H(+) + S-adenosyl-L-homocysteine + ubiquinol-10 ⇌ S-adenosyl-L-methionine + 3-demethylubiquinol-10  (intracellular)
   Genes: MetaCyc_GHYX_3110_MONOMER

63. MNXR1632_i, EC 2.1.1.64
   H(+) + S-adenosyl-L-homocysteine + ubiquinol-8 ⇌ S-adenosyl-L-methionine + 3-demethylubiquinol-8  (intracellular)
   Genes: MetaCyc_GHYX_3110_MONOMER

64. MNXR62055_i, EC 1.14.-.-
   H2O + 3-demethylubiquinol-8 + an oxidized electron acceptor ⇌ 5-methoxy-2-methyl-3-octaprenylhydroquinone + AH2 + dioxygen  (intracellular)
   Genes: MetaCyc_GHYX_1309_MONOMER

65. MNXR36762_i, EC 2.1.1.201
   H(+) + 5-methoxy-2-methyl-3-octaprenylhydroquinone + S-adenosyl-L-homocysteine ⇌ S-adenosyl-L-methionine + 6-methoxy-2-octaprenylhydroquinone  (intracellular)
   Genes: MetaCyc_GHYX_249_MONOMER

66. MNXR36761_i, EC 1.14.13.-
   H2O + NADP(+) + 6-methoxy-2-octaprenylhydroquinone ⇌ H(+) + 2-methoxy-6-(all-trans-octaprenyl)phenol + dioxygen + NADPH  (intracellular)
   Genes: MetaCyc_GHYX_3732_MONOMER

67. MNXR22558_i
   H(+) + nitrite + pyruvate ⇌ pyruvate oxime + dioxygen  (intracellular)

68. MNXR22557_i
   pyruvate + hydroxylamine ⇌ H2O + pyruvate oxime  (intracellular)

69. MNXR20883_i, EC 1.13.11.8
   H(+) + 6-chloro-2-hydroxy-4-carboxymuconate-6-semialdehyde ⇌ dioxygen + 5-chloroprotocatechuate  (intracellular)
   Genes: MetaCyc_GHYX_572_MONOMER

70. superoxide:superoxide oxidoreductase (MNXR4893_i), EC 1.15.1.1
   2 H(+) + 2 superoxide ⇌ hydrogen peroxide + dioxygen  (intracellular)
   Genes: MetaCyc_GHYX_4628_MONOMER

71. phytanoyl-CoA, 2-oxoglutarate:oxygen oxidoreductase (2-hydroxylating) (MNXR4258_i), EC 1.14.11.18
   CO(2) + succinate(2-) + 2-hydroxyphytanoyl-CoA(4-) ⇌ 2-oxoglutarate + dioxygen + phytanoyl-CoA(4-)  (intracellular)
   Genes: MetaCyc_GHYX_4330_MONOMER

72. MNXR3069_i, EC 1.1.1.42
   D-threo-isocitrate(3-) + NADP(+) ⇌ CO(2) + 2-oxoglutarate + NADPH  (intracellular)
   Genes: MetaCyc_GHYX_1753_MONOMER

73. MNXR62712_i, EC 2.6.1.-
   H(+) + 2-oxoglutarate + an aminated amine donor ⇌ L-glutamate + a deaminated amine donor  (intracellular)

74. MNXR63001_i
   L-glutamate + N-acetylglutaminylglutamine amide ⇌ L-glutamine zwitterion + N-acetylglutaminylglutamine  (intracellular)
   Genes: MetaCyc_GHYX_921_MONOMER or MetaCyc_GHYX_2677_MONOMER

75. MNXR63000_i
   H(+) + CoA + H2O + N-acetylglutaminylglutamine ⇌ acetyl-CoA(4-) + 2 L-glutamine zwitterion  (intracellular)

76. MNXR55229_i
   3 H(+) + acetyl-CoA(4-) + 3-hydroxyadipyl-CoA ⇌ CoA + 2-[(1R,6S)-1,6-dihydroxycyclohexa-2,4-dien-1-yl]acetyl-coA + 2 H2O  (intracellular)
   Genes: MetaCyc_GHYX_2414_MONOMER

77. MNXR61851_i, EC 2.3.1.9
   CoA + acetoacetyl-CoA ⇌ 2 acetyl-CoA(4-)  (intracellular)
   Genes: MetaCyc_GHYX_259_MONOMER

78. MNXR61852_i, EC 6.4.1.2
   H(+) + ADP + phosphate + malonyl-CoA ⇌ acetyl-CoA(4-) + ATP + bicarbonate  (intracellular)
   Genes: MetaCyc_GHYX_862_MONOMER or MetaCyc_GHYX_3178_MONOMER or MetaCyc_GHYX_4170_MONOMER or MetaCyc_GHYX_4171_MONOMER

79. MNXR62331_i, EC 1.2.1.27
   H(+) + NADH(2-) + bicarbonate + propanoyl-CoA ⇌ CoA + H2O + NAD(+) + (S)-methylmalonate semialdehyde  (intracellular)

80. RXN-14056
   (R)-methylmalonate-semialdehyde ⇌ (S)-methylmalonate semialdehyde  (intracellular)

81. NADH:acceptor oxidoreductase (MNXR56309_i), EC 1.6.99.3, 1.6.99.5
   H(+) + NADH(2-) + an oxidized electron acceptor ⇌ AH2 + NAD(+)  (intracellular)
   Genes: MetaCyc_GHYX_3133_MONOMER or MetaCyc_GHYX_3135_MONOMER or MetaCyc_GHYX_3136_MONOMER or MetaCyc_GHYX_3137_MONOMER or MetaCyc_GHYX_3138_MONOMER or MetaCyc_GHYX_3139_MONOMER or MetaCyc_GHYX_3140_MONOMER or MetaCyc_GHYX_3141_MONOMER or MetaCyc_GHYX_3142_MONOMER or MetaCyc_GHYX_3143_MONOMER or MetaCyc_GHYX_3144_MONOMER or MetaCyc_GHYX_1729_MONOMER

82. succinate:acceptor oxidoreductase (MNXR56677_i), EC 1.3.99.1
   AH2 + fumarate(2-) ⇌ succinate(2-) + an oxidized electron acceptor  (intracellular)
   Genes: frdD or frdC or EBC_RS03730 or frdA or sdhC or sdhD or sdhA or EBC_RS08210 or EBC_RS10485 or MetaCyc_GHYX_468_MONOMER or MetaCyc_GHYX_1348_MONOMER or MetaCyc_GHYX_469_MONOMER or MetaCyc_GHYX_1349_MONOMER

83. formate:acceptor oxidoreductase (MNXR57340_i), EC 1.1.99.33
   H(+) + formate + an oxidized electron acceptor ⇌ CO(2) + AH2  (intracellular)
   Genes: MetaCyc_GHYX_4634_MONOMER or MetaCyc_GHYX_4635_MONOMER

84. L-sorbose:acceptor 1-oxidoreductase (MNXR61183_i), EC 1.1.99.32
   AH2 + L-xylo-hexos-2-ulose ⇌ L-sorbopyranose + an oxidized electron acceptor  (intracellular)
   Genes: MetaCyc_GHYX_2004_MONOMER

85. D-Sorbitol:(acceptor) 1-oxidoreductase (MNXR59278_i), EC 1.1.99.21
   AH2 + L-sorbopyranose ⇌ D-glucitol + an oxidized electron acceptor  (intracellular)
   Genes: MetaCyc_GHYX_424_MONOMER

86. D-Gluconate:acceptor 2-oxidoreductase (MNXR56657_i), EC 1.1.99.3
   AH2 + 2-dehydro-D-gluconate ⇌ D-gluconate + an oxidized electron acceptor  (intracellular)
   Genes: MetaCyc_GHYX_402_MONOMER or MetaCyc_GHYX_403_MONOMER or MetaCyc_GHYX_404_MONOMER or MetaCyc_GHYX_561_MONOMER or MetaCyc_GHYX_1243_MONOMER or MetaCyc_GHYX_1244_MONOMER or MetaCyc_GHYX_3881_MONOMER or MetaCyc_GHYX_3882_MONOMER or MetaCyc_GHYX_3883_MONOMER or MetaCyc_GHYX_4535_MONOMER or MetaCyc_GHYX_4536_MONOMER

87. donor:hydrogen-peroxide oxidoreductase (MNXR59494_i), EC 1.11.1.16, 1.11.1.21, 1.11.1.7
   2 H2O + an oxidized electron acceptor ⇌ hydrogen peroxide + AH2  (intracellular)
   Genes: MetaCyc_GHYX_2400_MONOMER

88. (R)-2-hydroxy-acid:acceptor 2-oxidoreductase (MNXR56597_i), EC 1.1.99.6
   pyruvate + AH2 ⇌ (R)-lactate + an oxidized electron acceptor  (intracellular)
   Genes: MetaCyc_GHYX_656_MONOMER or MetaCyc_GHYX_2611_MONOMER or MetaCyc_GHYX_2881_MONOMER or MetaCyc_GHYX_2894_MONOMER or MetaCyc_GHYX_4013_MONOMER

89. MNXR62000_i
   pyruvate + AH2 ⇌ (S)-lactate + an oxidized electron acceptor  (intracellular)
   Genes: MetaCyc_GHYX_3998_MONOMER

90. MNXR62003_i, EC 1.1.99.13
   AH2 + 3'-ketolactose ⇌ an oxidized electron acceptor + alpha-lactose  (intracellular)

91. MNXR57578_i, EC 4.1.99.19
   2 H(+) + 2-iminoacetate + 5'-deoxyadenosine + L-methionine zwitterion + 4-methylphenol + an oxidized electron acceptor ⇌ S-adenosyl-L-methionine + AH2 + L-tyrosine zwitterion  (intracellular)
   Genes: MetaCyc_GHYX_287_MONOMER

92. MNXR63686_i, EC 1.1.1.-
   H(+) + 2-dehydro-L-idonate + AH2 ⇌ L-sorbosone 2,6-lactone + H2O + an oxidized electron acceptor  (intracellular)
   Genes: MetaCyc_GHYX_2316_MONOMER

93. MNXR63616_i
   L-xylo-hexos-2-ulose ⇌ L-sorbosone 2,6-lactone  (intracellular)

94. MNXR63618_i
   H(+) + ascorbate + AH2 ⇌ L-sorbosone 1,4-lactone + an oxidized electron acceptor  (intracellular)
   Genes: MetaCyc_GHYX_2316_MONOMER

95. MNXR63617_i
   L-xylo-hexos-2-ulose ⇌ L-sorbosone 1,4-lactone  (intracellular)

96. MNXR58323_i, EC 1.14.19.-, 1.14.19.6
   2 H2O + linoleate + an oxidized electron acceptor ⇌ AH2 + oleate + dioxygen  (intracellular)
   Genes: MetaCyc_GHYX_3892_MONOMER

97. ammonia monooxygenase (MNXR61178_i), EC 1.14.99.39
   H2O + hydroxylamine + an oxidized electron acceptor ⇌ NH4(+) + AH2 + dioxygen  (intracellular)
   Genes: MetaCyc_GHYX_2039_MONOMER

98. MNXR62680_i, EC 1.3.99.-
   AH2 + (2E)-3-[(3aS,4S,5R,7aS)-5-hydroxy-7a-methyl-1-oxo-octahydro-1H-inden-4-yl]prop-2-enoyl-CoA ⇌ 5-hydroxy-3-[(3aS,4S,5R,7aS)-7a-methyl-1,5-dioxo-octahydro-1H-inden-4-yl]propanoyl-CoA + an oxidized electron acceptor  (intracellular)

99. MNXR22342_i, EC 1.1.1.145
   H(+) + NADPH + 3-[(3aS,4S,7aS)-7a-methyl-1,5-dioxo-octahydro-1H-inden-4-yl]propanoyl-CoA ⇌ 5-hydroxy-3-[(3aS,4S,5R,7aS)-7a-methyl-1,5-dioxo-octahydro-1H-inden-4-yl]propanoyl-CoA + NADP(+)  (intracellular)

100. RXN0-7020
   2,5-didehydro-D-gluconate + NADPH + H(+) ⇌ 2-dehydro-L-idonate + NADP(+)  (intracellular)
   Genes: MetaCyc_GHYX_3917_MONOMER

101. RXN0-7021
   2-dehydro-L-idonate + NADPH + H(+) ⇌ L-idonate + NADP(+)  (intracellular)
   Genes: MetaCyc_GHYX_4648_MONOMER

102. MNXR6719_i, EC 1.1.1.128, 1.1.1.264
   H(+) + NADPH + 5-dehydro-D-gluconate ⇌ L-idonate + NADP(+)  (intracellular)
   Genes: MetaCyc_GHYX_2288_MONOMER

103. MNXR21918_i, EC 1.1.1.264, 1.1.1.n8
   H(+) + NADH(2-) + 5-dehydro-D-gluconate ⇌ L-idonate + NAD(+)  (intracellular)
   Genes: MetaCyc_GHYX_2288_MONOMER

104. MNXR37199_i, EC 1.1.1.18
   H(+) + NADH(2-) + 2D-2,3,5/4,6-pentahydroxycyclohexanone ⇌ myo-inositol + NAD(+)  (intracellular)
   Genes: MetaCyc_GHYX_4361_MONOMER or MetaCyc_GHYX_4378_MONOMER

105. MNXR63326_i
   H2O + 1D-myo-inositol (2) monophosphate ⇌ myo-inositol + phosphate  (intracellular)

106. MNXR37344_i, EC 3.1.3.25
   H2O + myo-inositol monophosphate ⇌ myo-inositol + phosphate  (intracellular)
   Genes: MetaCyc_GHYX_2259_MONOMER or MetaCyc_GHYX_3465_MONOMER

107. MNXR58022_i, EC 3.1.3.25
   H2O + 1D-myo-inositol 6-phosphate(2-) ⇌ myo-inositol + phosphate  (intracellular)

108. MNXR62244_i, EC 3.1.3.25
   myo-inositol + phosphate ⇌ 1D-myo-inositol (5)-monophosphate + H2O  (intracellular)

109. MNXR37188_i, EC 1.1.1.57
   H(+) + NADH(2-) + keto-D-fructuronate ⇌ D-mannonate + NAD(+)  (intracellular)

110. MNXR23954_i, EC 1.3.1.9
   H(+) + NADH(2-) + a trans hexadecenoyl-[acp] ⇌ a palmitoyl-[acp] + NAD(+)  (intracellular)

111. RXN3O-1803
   a palmitoyl-[acp] + a malonyl-[acp] ⇌ a 3-oxo-stearoyl-[acp] + CO(2) + holo-[acyl-carrier protein]  (intracellular)
   Genes: MetaCyc_GHYX_1712_MONOMER or MetaCyc_GHYX_1716_MONOMER or MetaCyc_GHYX_2244_MONOMER or MetaCyc_GHYX_3196_MONOMER

112. MNXR63788_i, EC 2.3.1.41
   H(+) + a palmitoyl-[acp] + malonyl-CoA ⇌ a 3-oxo-stearoyl-[acp] + CoA + CO(2)  (intracellular)
   Genes: MetaCyc_GHYX_1659_MONOMER or MetaCyc_GHYX_1662_MONOMER or MetaCyc_GHYX_1712_MONOMER or MetaCyc_GHYX_1716_MONOMER or MetaCyc_GHYX_2244_MONOMER or MetaCyc_GHYX_3196_MONOMER

113. MNXR23932_i, EC 1.1.1.100
   H(+) + a 3-oxo-stearoyl-[acp] + NADPH ⇌ a (R)-3-hydroxystearoyl-[acp] + NADP(+)  (intracellular)
   Genes: MetaCyc_GHYX_1112_MONOMER or MetaCyc_GHYX_1661_MONOMER or MetaCyc_GHYX_1714_MONOMER

114. MNXR23933_i, EC 4.2.1.59
   a trans-octadec-2-enoyl-[acp] + H2O ⇌ a (R)-3-hydroxystearoyl-[acp]  (intracellular)

115. 5-dehydro-D-gluconate:NADP+ 2-oxidoreductase (MNXR10005_i), EC 1.1.1.-, 1.1.1.215
   H(+) + NADPH + 2,5-didehydro-D-gluconate ⇌ NADP(+) + 5-dehydro-D-gluconate  (intracellular)
   Genes: MetaCyc_GHYX_4648_MONOMER

116. D-Gluconate:NADP+ 5-oxidoreductase (MNXR7181_i), EC 1.1.1.69
   H(+) + NADPH + 5-dehydro-D-gluconate ⇌ D-gluconate + NADP(+)  (intracellular)
   Genes: MetaCyc_GHYX_4011_MONOMER or MetaCyc_GHYX_2285_MONOMER

117. RXN-14014
   (4S)-4-hydroxy-2,3,4,5-tetrahydro-(2S)-dipicolinate + NADPH + H(+) ⇌ (S)-2,3,4,5-tetrahydrodipicolinate(2-) + NADP(+) + H2O  (intracellular)
   Genes: MetaCyc_GHYX_714_MONOMER

118. primary_alcohol:NADP+ oxidoreductase (MNXR14636_i), EC 1.1.1.2, 1.1.1.71
   H(+) + aldehyde + NADPH ⇌ NADP(+) + a primary alcohol  (intracellular)
   Genes: MetaCyc_GHYX_2292_MONOMER or MetaCyc_GHYX_2296_MONOMER or MetaCyc_GHYX_2463_MONOMER or MetaCyc_GHYX_2650_MONOMER or MetaCyc_GHYX_4607_MONOMER

119. MNXR37387_i, EC 1.1.2.8
   a primary alcohol + 2 an oxidized cytochrome c550 ⇌ aldehyde + 2 a reduced cytochrome c550  (intracellular)
   Genes: MetaCyc_GHYX_2296_MONOMER or MetaCyc_GHYX_2463_MONOMER or MetaCyc_GHYX_4607_MONOMER

120. alcohol:azurin oxidoreductase (MNXR37389_i), EC 1.1.9.1
   a primary alcohol + an oxidized azurin ⇌ aldehyde + a reduced azurin  (intracellular)
   Genes: MetaCyc_GHYX_2296_MONOMER or MetaCyc_GHYX_2463_MONOMER or MetaCyc_GHYX_4607_MONOMER

121. MNXR37386_i, EC 1.1.2.7
   2 an oxidized cytochrome cL + a primary alcohol ⇌ 2 a reduced cytochrome cL + aldehyde  (intracellular)
   Genes: MetaCyc_GHYX_2296_MONOMER or MetaCyc_GHYX_2463_MONOMER or MetaCyc_GHYX_4607_MONOMER

122. MNXR61891_i, EC 3.2.1.31
   acceptor beta-D-glucuronoside + H2O ⇌ a primary alcohol + D-glucuronate  (intracellular)

123. Acetic-ester acetylhydrolase (MNXR59172_i), EC 3.1.1.6
   H2O + acetyl ester ⇌ H(+) + acetate + a primary alcohol  (intracellular)
   Genes: MetaCyc_GHYX_4415_MONOMER or MetaCyc_GHYX_4483_MONOMER

124. Glycerophosphodiester glycerophosphohydrolase (MNXR59196_i), EC 3.1.4.46
   H2O + glycerol 1-phosphodiester ⇌ H(+) + sn-glycerol 3-phosphate(2-) + a primary alcohol  (intracellular)
   Genes: MetaCyc_GHYX_4333_MONOMER

125. phosphate-monoester phosphohydrolase (MNXR56440_i), EC 3.1.3.1, 3.1.3.2
   a primary alcohol + phosphate ⇌ phosphate monoester (0) + H2O  (intracellular)
   Genes: MetaCyc_GHYX_3017_MONOMER or MetaCyc_GHYX_2685_MONOMER

126. MNXR61450_i, EC 1.11.1.15
   [protein]-disulfide + H2O + a primary alcohol ⇌ alkyl hydroperoxide + 2 peptidyl-cysteine  (intracellular)
   Genes: MetaCyc_GHYX_3416_MONOMER

127. MNXR63926_i, EC 1.11.1.15
   thioredoxin + alkyl hydroperoxide ⇌ thioredoxin disulfide + H2O + a primary alcohol  (intracellular)
   Genes: MetaCyc_GHYX_2362_MONOMER or MetaCyc_GHYX_3416_MONOMER

128. MNXR62107_i, EC 1.8.1.-
   H2O + NAD(+) + a primary alcohol ⇌ H(+) + NADH(2-) + alkyl hydroperoxide  (intracellular)
   Genes: MetaCyc_GHYX_1017_MONOMER

129. MNXR23953_i, EC 1.3.1.9
   H(+) + NADH(2-) + a trans tetradec-2-enoyl-[acp] ⇌ a myristoyl-[acp] + NAD(+)  (intracellular)

130. MNXR37201_i, EC 2.3.1.-
   holo-[acyl-carrier protein] + Kdo2-lipid A(6-) ⇌ (KDO)2-(lauroyl)-lipid IVA + a myristoyl-[acp]  (intracellular)
   Genes: MetaCyc_GHYX_2566_MONOMER

131. MNXR37202_i, EC 2.3.1.-
   (KDO)2-(palmitoleoyl-myristoyl)-lipid A + holo-[acyl-carrier protein] ⇌ a myristoyl-[acp] + (KDO)2-(palmitoleoyl)-lipid IVA  (intracellular)
   Genes: MetaCyc_GHYX_2566_MONOMER

132. MNXR63797_i, EC 2.3.1.41
   H(+) + a myristoyl-[acp] + malonyl-CoA ⇌ CoA + CO(2) + a 3-oxo-palmitoyl-[acp]  (intracellular)
   Genes: MetaCyc_GHYX_1659_MONOMER or MetaCyc_GHYX_1662_MONOMER or MetaCyc_GHYX_1712_MONOMER or MetaCyc_GHYX_1716_MONOMER or MetaCyc_GHYX_2244_MONOMER or MetaCyc_GHYX_3196_MONOMER

133. MNXR37885_i, EC 2.3.1.41
   CO(2) + a 3-oxo-palmitoyl-[acp] + holo-[acyl-carrier protein] ⇌ a myristoyl-[acp] + a malonyl-[acp]  (intracellular)

134. MNXR37883_i, EC 2.3.1.41
   CO(2) + a 3-oxo-dodecanoyl-[acp] + holo-[acyl-carrier protein] ⇌ a decanoyl-[acp] + a malonyl-[acp]  (intracellular)
   Genes: MetaCyc_GHYX_1712_MONOMER or MetaCyc_GHYX_1716_MONOMER or MetaCyc_GHYX_2244_MONOMER or MetaCyc_GHYX_3196_MONOMER

135. MNXR63795_i, EC 2.3.1.41
   H(+) + a decanoyl-[acp] + malonyl-CoA ⇌ CoA + CO(2) + a 3-oxo-dodecanoyl-[acp]  (intracellular)
   Genes: MetaCyc_GHYX_1659_MONOMER or MetaCyc_GHYX_1662_MONOMER or MetaCyc_GHYX_1712_MONOMER or MetaCyc_GHYX_1716_MONOMER or MetaCyc_GHYX_2244_MONOMER or MetaCyc_GHYX_3196_MONOMER

136. MNXR23874_i, EC 1.1.1.100
   H(+) + NADPH + a 3-oxo-dodecanoyl-[acp] ⇌ a (R)-3-hydroxydodecanoyl-[acp] + NADP(+)  (intracellular)

137. MNXR23875_i, EC 4.2.1.59
   H2O + a trans dodec-2-enoyl-[acp] ⇌ a (R)-3-hydroxydodecanoyl-[acp]  (intracellular)

138. MNXR22990_i, EC 1.3.1.34
   H(+) + NADPH + a trans-2,trans-4-dienoyl-CoA ⇌ a trans-2-enoyl-CoA + NADP(+)  (intracellular)
   Genes: MetaCyc_GHYX_559_MONOMER

139. MNXR20332_i, EC 5.3.3.8
   a cis-3-enoyl-CoA ⇌ a trans-2-enoyl-CoA  (intracellular)
   Genes: MetaCyc_GHYX_3207_MONOMER

140. MNXR20333_i, EC 4.2.1.17, 4.2.1.74
   H2O + a trans-2-enoyl-CoA ⇌ a (3S)-3-hydroxyacyl-CoA  (intracellular)
   Genes: MetaCyc_GHYX_2414_MONOMER

141. MNXR61444_i, EC 1.1.1.211, 1.1.1.35
   H(+) + NADH(2-) + 3-oxo-fatty acyl-CoA(4-) ⇌ a (3S)-3-hydroxyacyl-CoA + NAD(+)  (intracellular)
   Genes: MetaCyc_GHYX_3207_MONOMER

142. MNXR20609_i, EC 5.1.2.3
   a (3R)-3-hydroxyacyl-CoA ⇌ a (3S)-3-hydroxyacyl-CoA  (intracellular)
   Genes: MetaCyc_GHYX_3207_MONOMER

143. MNXR23952_i, EC 1.3.1.9
   H(+) + NADH(2-) + a trans dodec-2-enoyl-[acp] ⇌ a dodecanoyl-[acp] + NAD(+)  (intracellular)

144. MNXR63796_i, EC 2.3.1.41
   H(+) + a dodecanoyl-[acp] + malonyl-CoA ⇌ CoA + CO(2) + a 3-oxo-myristoyl-[acp]  (intracellular)
   Genes: MetaCyc_GHYX_1659_MONOMER or MetaCyc_GHYX_1662_MONOMER or MetaCyc_GHYX_1712_MONOMER or MetaCyc_GHYX_1716_MONOMER or MetaCyc_GHYX_2244_MONOMER or MetaCyc_GHYX_3196_MONOMER

145. MNXR23878_i, EC 1.1.1.100
   H(+) + NADPH + a 3-oxo-myristoyl-[acp] ⇌ NADP(+) + an (3R)-3-hydroxymyristoyl-[acp]  (intracellular)

146. MNXR23879_i, EC 4.2.1.59
   H2O + a trans tetradec-2-enoyl-[acp] ⇌ an (3R)-3-hydroxymyristoyl-[acp]  (intracellular)
   Genes: MetaCyc_GHYX_857_MONOMER

147. MNXR38093_i, EC 2.3.1.191
   H(+) + UDP-2,3-bis(3-hydroxytetradecanoyl)-D-glucosamine(2-) + holo-[acyl-carrier protein] ⇌ UDP-3-O-[(3R)-3-hydroxytetradecanoyl]-D-glucosamine(1-) + an (3R)-3-hydroxymyristoyl-[acp]  (intracellular)
   Genes: MetaCyc_GHYX_856_MONOMER

148. MNXR38095_i, EC 2.3.1.129
   UDP-N-acetyl-alpha-D-glucosamine(2-) + an (3R)-3-hydroxymyristoyl-[acp] ⇌ UDP-3-O-[(3R)-3-hydroxytetradecanoyl]-N-acetyl-alpha-D-glucosamine + holo-[acyl-carrier protein]  (intracellular)

149. MNXR64018_i, EC 2.3.1.41
   a cis-delta19-C38:1-[acp] + a malonyl-[acp] ⇌ a cis-delta21-3-oxo-C40:1-[acp] + CO(2) + holo-[acyl-carrier protein]  (intracellular)
   Genes: MetaCyc_GHYX_1712_MONOMER or MetaCyc_GHYX_1716_MONOMER or MetaCyc_GHYX_2244_MONOMER or MetaCyc_GHYX_3196_MONOMER

150. MNXR64043_i, EC 1.1.1.100
   H(+) + a cis-delta21-3-oxo-C40:1-[acp] + NADPH ⇌ a cis-delta21-3-hydroxyC40:1-[acp] + NADP(+)  (intracellular)

151. MNXR22202_i, EC 1.3.1.34
   NADPH + a trans-2,trans-4-dienoyl-CoA ⇌ NADP(+) + a trans-3-enoyl-CoA  (intracellular)
   Genes: MetaCyc_GHYX_559_MONOMER

152. MNXR22954_i, EC 1.3.1.34
   H(+) + NADP(+) + a trans-3-enoyl-CoA ⇌ a 2-trans-4-cis-dienoyl-CoA + NADPH  (intracellular)
   Genes: MetaCyc_GHYX_559_MONOMER

153. MNXR20300_i, EC 1.3.1.34
   H(+) + trans-Δ2, cis-Δ4-decadienoyl-CoA + NADPH ⇌ NADP(+) + trans-dec-2-enoyl-CoA  (intracellular)
   Genes: MetaCyc_GHYX_559_MONOMER